pentose phosphate pathway (non-oxidative branch) II in an organism or community that the file does not name
Subsystem of MGYG000316747.gff (ParkinsonLab/ChickenGIT_modeling), a genome-scale metabolic model of an organism or community that the file does not name. It holds 19 reactions and 5 genes.

1. diphosphate:D-fructose-6-phosphate 1-phosphotransferase, EC 2.7.1.90
   PPi + D-fructose-6-phosphate -> H+ + Phosphate + D-fructose-1,6-bisphosphate  (cytosol)
   Genes: MGYG000316747_1_56989_58056 or MGYG000316747_4_11292_12248

2. D-fructose-1,6-bisphosphate D-glyceraldehyde-3-phosphate-lyase (glycerone-phosphate-forming), EC 4.1.2.13, 4.1.2.7
   D-fructose-1,6-bisphosphate <-> Glycerone-phosphate + Glyceraldehyde3-phosphate  (cytosol)
   Genes: MGYG000316747_37_5023_5949

3. Sedoheptulose 1,7-bisphosphate D-glyceraldehyde-3-phosphate-lyase, EC 4.1.2.13, 4.1.2.7
   Sedoheptulose 1,7-bisphosphate <-> Glycerone-phosphate + D-Erythrose4-phosphate  (cytosol)
   Genes: MGYG000316747_37_5023_5949

4. D-Fructose 1-phosphate D-glyceraldehyde-3-phosphate-lyase, EC 4.1.2.13, 4.1.2.7
   D-fructose-1-phosphate <-> Glycerone-phosphate + D-Glyceraldehyde  (cytosol)
   Genes: MGYG000316747_37_5023_5949

5. beta-D-fructose-1,6-bisphosphate D-glyceraldehyde-3-phosphate-lyase (glycerone-phosphate-forming), EC 4.1.2.13, 4.1.2.7
   1,6-di-O-phosphonato-beta-D-fructofuranose <-> Glycerone-phosphate + Glyceraldehyde3-phosphate  (cytosol)
   Genes: MGYG000316747_37_5023_5949

6. D-Fructose 6-phosphate:D-glyceraldehyde-3-phosphate glycolaldehyde transferase, EC 2.2.1.1
   D-fructose-6-phosphate + Glyceraldehyde3-phosphate <-> D-Xylulose5-phosphate + D-Erythrose4-phosphate  (cytosol)
   Genes: MGYG000316747_1_154814_152841

7. D-Ribulose-5-phosphate 3-epimerase, EC 5.1.3.1
   D-Ribulose5-phosphate <-> D-Xylulose5-phosphate  (cytosol)
   Genes: MGYG000316747_31_17559_18191

8. Sedoheptulose-7-phosphate:D-glyceraldehyde-3-phosphate glycolaldehyde transferase, EC 2.2.1.1
   Glyceraldehyde3-phosphate + Sedoheptulose7-phosphate <-> ribose-5-phosphate + D-Xylulose5-phosphate  (cytosol)
   Genes: MGYG000316747_1_154814_152841

9. D-ribose-5-phosphate aldose-ketose-isomerase, EC 5.3.1.6
   ribose-5-phosphate <-> D-Ribulose5-phosphate  (cytosol)

10. D-ribose-5-phosphate aldose-ketose-isomerase, EC 5.3.1.6
   alpha-D-Ribose 5-phosphate <-> D-Ribulose5-phosphate  (cytosol)

11. sedoheptulose-7-phosphate:D-glyceraldehyde-3-phosphate glycolaldehydetransferase, EC 2.2.1.1
   ribose-5-phosphate + Aminofructose 6-phosphate <-> Sedoheptulose7-phosphate + Iminoerythrose 4-phosphate  (cytosol)
   Genes: MGYG000316747_1_154814_152841

12. D-Sedoheptulose-7-phosphate:thiamin diphosphate glycolaldehydetransferase, EC 2.2.1.1
   TPP + Sedoheptulose7-phosphate <-> ribose-5-phosphate + 2-(1,2-Dihydroxyethyl)-TPP  (cytosol)
   Genes: MGYG000316747_1_154814_152841

13. D-xylulose-5-phosphate:thiamin diphosphate glycolaldehydetransferase, EC 2.2.1.1
   TPP + D-Xylulose5-phosphate <-> Glyceraldehyde3-phosphate + 2-(1,2-Dihydroxyethyl)-TPP  (cytosol)
   Genes: MGYG000316747_1_154814_152841

14. Sedoheptulose-7-phosphate:D-glyceraldehyde-3-phosphate glycolaldehyde transferase, EC 2.2.1.1
   Glyceraldehyde3-phosphate + Sedoheptulose7-phosphate <-> D-Xylulose5-phosphate + alpha-D-Ribose 5-phosphate  (cytosol)
   Genes: MGYG000316747_1_154814_152841

15. beta-D-Fructose 6-phosphate:D-glyceraldehyde-3-phosphate glycolaldehyde transferase, EC 2.2.1.1
   Glyceraldehyde3-phosphate + 6-O-phosphonato-beta-D-fructofuranose <-> D-Xylulose5-phosphate + D-Erythrose4-phosphate  (cytosol)
   Genes: MGYG000316747_1_154814_152841

16. sedoheptulose-7-phosphate:D-glyceraldehyde-3-phosphate glycolaldehydetransferase, EC 2.2.1.1
   Aminofructose 6-phosphate + alpha-D-Ribose 5-phosphate <-> Sedoheptulose7-phosphate + Iminoerythrose 4-phosphate  (cytosol)
   Genes: MGYG000316747_1_154814_152841

17. D-Sedoheptulose-7-phosphate:thiamin diphosphate glycolaldehydetransferase, EC 2.2.1.1
   TPP + Sedoheptulose7-phosphate <-> 2-(1,2-Dihydroxyethyl)-TPP + alpha-D-Ribose 5-phosphate  (cytosol)
   Genes: MGYG000316747_1_154814_152841

18. diphosphate:beta-D-fructose-6-phosphate 1-phosphotransferase, EC 2.7.1.90
   PPi + 6-O-phosphonato-beta-D-fructofuranose -> H+ + Phosphate + 1,6-di-O-phosphonato-beta-D-fructofuranose  (cytosol)
   Genes: MGYG000316747_1_56989_58056 or MGYG000316747_4_11292_12248

19. Ribulose Phosphate 3 Epimerase, EC 5.1.3.1
   L-ribulose-5-phosphate <-> L-Xylulose 5-phosphate  (cytosol)
   Genes: MGYG000316747_31_17559_18191